Pyruvate metabolism in Clostridium chauvoei JF4335
Subsystem of EMBL GEMs Clostridium chauvoei JF4335, a genome-scale metabolic model of Clostridium chauvoei JF4335. It holds 7 reactions and 17 genes.
The model file names no subsystems; reactions are grouped by the subsystem or pathway that their identifiers have in BiGG, VMH, KEGG or MetaCyc, so a group may be only a fragment of its pathway.

reaction | equation | compartment | EC | gene rule | PMID
ACKr: Acetate kinase | Acetate + ATP <=> Acetyl phosphate + ADP | cytosol | 2.7.2.15 | BTM20_RS08375 or BTM20_RS06660 | -
PTAr: Phosphotransacetylase | Acetyl-CoA + Phosphate <=> Acetyl phosphate + CoA | cytosol | 2.3.1.8 | ptb or pta | -
ALCD2x: Alcohol dehydrogenase (ethanol) | Ethanol + NAD+ <=> Acetaldehyde + H+ + NADH | cytosol | 1.1.1.71 | adhE or BTM20_RS11105 | -
ACALD: Acetaldehyde dehydrogenase (acetylating) | Acetaldehyde + CoA + NAD+ <=> Acetyl-CoA + H+ + NADH | cytosol | 1.2.1.10 | adhE or BTM20_RS11010 | -
LDH_D: D-lactate dehydrogenase | D-Lactate + NAD+ <=> H+ + NADH + Pyruvate | cytosol | 1.1.1.28 | BTM20_RS01995 or BTM20_RS09770 | -
PFL: Pyruvate formate lyase | CoA + Pyruvate => Acetyl-CoA + Formate | cytosol | 2.3.1.54 | pflB or (pflA and pflB) or (BTM20_RS07055 and BTM20_RS07060) or (cutC and cutD) | -
NAabcO: Sodium transport out via ABC system | ATP [cytosol] + H2O [cytosol] + Sodium [cytosol] => ADP [cytosol] + H+ [cytosol] + Phosphate [cytosol] + Sodium [extracellular space] | several | 3.6.3.15, 3.6.3.7 | BTM20_RS00310 and BTM20_RS00305 | -